genericHuman2 (SysBioChalmers/LiverCellMetabolismSimulation): Miscellaneous
Organism: Homo sapiens
16 reactions and 33 genes.

reaction | equation | compartment | EC | gene rule | PMID
HMR_3955 | CO2 + H2O → H+ + HCO3- | cytosol | 4.2.1.1 | CA12 or CA2 or CA9 or CA14 or CA6 or CA1 or NAE1 or CA3 or CA4 or CA7 or CA5B or CA5A or CA8 or CA13 | -
HMR_8749 | H+ + HCO3- ⇌ carbonate | cytosol | - | - | -
HMR_5406 | CO2 + H2O ⇌ carbonate | cytosol | 4.2.1.1 | CA12 or CA2 or CA9 or CA14 or CA6 or CA1 or NAE1 or CA3 or CA4 or CA7 or CA5B or CA5A or CA8 or CA13 | -
HMR_3984 | 2 H2O2 → 2 H2O + O2 | compartment p | 1.11.1.6 | CAT or ABTB2 | -
HMR_4201 | H2O2 + methanol → formaldehyde + 2 H2O | cytosol | 1.11.1.6, 1.11.1.7 | PRDX6 or EPX or CAT or PXDN or PXDNL or LPO | -
HMR_4202 | methanol + NAD+ → formaldehyde + H+ + NADH | cytosol | 1.1.1.244 | ADHFE1 or ADH6 or PTGR3 or ADH1A or ADH7 or ADH1B or ADH5 or ADH4 or ADH1C | -
HMR_5127 | NH4+ → H+ + NH3 | cytosol | - | - | -
HMR_5128 | NH4+ → H+ + NH3 | compartment s | - | - | -
HMR_5363 | H2O + triphosphate → Pi + PPi | cytosol | 3.6.1.25 | - | -
HMR 5409 | carbonate → H+ + HCO3- | compartment s | - | - | -
HMR_7794 | H2O + PPi → 2 Pi | nucleus | - | - | -
HMR_8617 | H2O + triphosphate → Pi + PPi | mitochondrion | - | - | -
HMR_8750 | H+ + HCO3- ⇌ carbonate | mitochondrion | - | - | -
HMR_8751 | CO2 + H2O ⇌ carbonate | mitochondrion | 4.2.1.1 | CA5B or CA5A | -
HMR_8752 | H2O2 + methanol → formaldehyde + 2 H2O | compartment l | 1.11.1.7, 1.11.1.8, 1.11.2.2 | MPO or TPO or PRDX6 or LPO or EPX | -
HMR_7741 | H+ + NADP+ + 2 reduced ferredoxin → NADPH + 2 oxidized ferredoxin | mitochondrion | 1.18.1.2 | FDXR | - Closed in the default model.

Genes: CA12, CA2, CA9, CA14, CA6, CA1, NAE1, CA3, CA4, CA7, CA5B, CA5A, CA8, CA13, CAT, ABTB2, PRDX6, EPX, PXDN, PXDNL, LPO, ADHFE1, ADH6, PTGR3, ADH1A, ADH7, ADH1B, ADH5, ADH4, ADH1C, MPO, TPO, FDXR